One subsystem of AGORA2 Pseudomonas stutzeri KOS6, a genome-scale metabolic model of Pseudomonas stutzeri KOS6, version 2.01: 9 reactions and 8 genes.
Reactions are grouped by the subsystem they have in other AGORA2 strains.

reaction | equation | compartment | EC | gene rule | PMID
Ferrochelatase, Cytosol | Fe2+ + Protoporphyrin => 2 proton + Protoheme | cytoplasm | - | B597_RS39070 | -
Heme O synthase | Farnesyl diphosphate + Water + Protoheme => Heme O + Diphosphate | cytoplasm | 2.5.1.- | B597_RS32650 | -
glutamate-1-semialdehyde aminotransferase | L-Glutamate 1-semialdehyde <=> 5-Amino-4-oxopentanoate | cytoplasm | 5.4.3.8 | B597_RS30510 | -
Porphobilinogen Synthase | 2 5-Amino-4-oxopentanoate => 2 Water + proton + Porphobilinogen | cytoplasm | 4.2.1.24 | B597_RS35920 | -
Hydroxymethylbilane Synthase | Water + 4 Porphobilinogen => Hydroxymethylbilane + 4 Ammonium | cytoplasm | 2.5.1.61, 4.3.1.8 | B597_RS35840 | -
Uroporphyrinogen-Iii Synthase | Hydroxymethylbilane => Water + Uroporphyrinogen III | cytoplasm | 4.2.1.75 | B597_RS35845 | -
Uroporphyrinogen Decarboxylase (Uroporphyrinogen Iii) | 4 proton + Uroporphyrinogen III => 4 Carbon dioxide + Coproporphyrinogen III | cytoplasm | 4.1.1.37 | B597_RS36040 | -
Coproporphyrinogen Oxidase (O2 Required) | Coproporphyrinogen III + 2 proton + O2 => 2 Carbon dioxide + 2 Water + Protoporphyrinogen IX | cytoplasm | 1.3.3.3 | B597_RS32930 | -
uroporphyrinogen decarboxylase (uroporphyrinogen I) | UroporphyrinogenI + 4 proton => 4 Carbon dioxide + Coproporphyrinogen I | cytoplasm | 4.1.1.37 | B597_RS36040 | -

Subsystem: Heme synthesis